Sulfur Metabolism (Isethionate) (SMP0423244)

Organism: Tannerella forsythia
Category: Metabolite Pathway / Metabolic
Propagated by homology from SMP0000943

Description:
The sulfur metabolism pathway starts in three possible ways. The first is the uptake of sulfate through an active transport reaction via a sulfate transport system containing an ATP-binding protein which hydrolyses ATP. Sulfate is converted by the sulfate adenylyltransferase enzymatic complex to adenosine phosphosulfate through the addition of adenine from a molecule of ATP, along with one phosphate group. Adenosine phosphosulfate is further converted to phoaphoadenosine phosphosulfate through an ATP hydrolysis and dehydrogenation reaction by the adenylyl-sulfate kinase. Phoaphoadenosine phosphosulfate is finally dehydrogenated and converted to sulfite by phosphoadenosine phosphosulfate reductase. This reaction requires magnesium, and adenosine 3',5'-diphosphate is the bi-product. A thioredoxin is also oxidized. Sulfite can also be produced from the dehydrogenation of cyanide along with the conversion of thiosulfate to thiocyanate by the thiosulfate sulfurtransferase enzymatic complex. Sulfite next undergoes a series of reactions that lead to the production of pyruvic acid, which is a precursor for pathways such as gluconeogenesis. The first reaction in this series is the conversion of sulfite to hydrogen sulfide through hygrogenation and the deoxygenation of sulfite to form a water molecule. The reaction is catalyzed by the sulfite reductase [NADPH] flavoprotein alpha and beta components. Siroheme, 4Fe-4S, flavin mononucleotide, and FAD function as cofactors or prosthetic groups. Hydrogen sulfide next undergoes dehydrogenation in a reversible reaction to form L-Cysteine and acetic acid, via the cysteine synthase complex and the coenzyme pyridoxal 5'-phosphate. L-Cysteine is dehydrogenated and converted to 2-aminoacrylic acid (a bronsted acid) and hydrogen sulfide(which may be reused) by a larger enzymatic complex composed of cysteine synthase A/B, protein malY, cystathionine-β-lyase, and tryptophanase, along with the coenzyme pyridoxal 5'-phosphate. 2-aminoacrylic acid isomerizes to 2-iminopropanoate, which along with a water molecule and a hydrogen ion is lastly converted to pyruvic acid and ammonium in a spontaneous fashion. The second possible initial starting point for sulfur metabolism is the import of taurine(an alternate sulfur source) into the cytoplasm via the taurine ABC transporter complex. Taurine, oxoglutaric acid, and oxygen are converted to sulfite by the alpha-ketoglutarate-dependent taurine dioxygenase. Carbon dioxide, succinic acid, and aminoacetaldehyde are bi-products of this reaction. Sulfite next enters pyruvic acid synthesis as already described. The third variant of sulfur metabolism starts with the import of an alkyl sulfate, in this case 1-butanesulfonate, into the cytoplasm via an aliphatic sulfonate ABC transporter complex which hydrolyses ATP. 1-butanesulfonate is dehydrogenated and along with oxygen is converted to sulfite and betaine aldehyde by the FMNH2-dependent alkanesulfonate monooxygenase enzyme. Water and flavin mononucleotide(which is used in a subsequent reaction as a prosthetic group) are also produced. Sulfite is next converted to pyruvic acid by the process already described.